One subsystem of AGORA2 Cutibacterium acnes HL044PA1, a genome-scale metabolic model of Cutibacterium acnes HL044PA1, version 2.01: 11 reactions and 18 genes.

- Glycine + O2 -> Hydrogen peroxide + Iminoglycine in the cytosol. Glycine oxidase (EC 1.4.3.19), encoded by 765109.3.671.peg.
- 1-deoxy-D-xylulose 5-phosphate + Iminoglycine + Thiocarboxy-[ThiS protein] <-> 2-[(2R,5Z)-2-Carboxy-4-methylthiazol-5(2H)-ylidene]ethyl phosphate + 2 Water + proton + [ThiS protein] in the cytosol. Thiazole synthase, encoded by 765109.3.673.peg or 765109.3.674.peg.
- Glycine + Water + O2 -> glyoxylate + Hydrogen peroxide + Ammonium in the cytosol. Glycine oxidase (EC 1.4.3.19, 1.4.3.3), encoded by HMPREF9607_RS03100.
- 4-Methyl-5-(2-hydroxyethyl)-thiazole + ATP -> 4-Methyl-5-(2-phosphoethyl)-thiazole + ADP + proton in the cytosol. hydroxyethylthiazole kinase (EC 2.7.1.50), encoded by HMPREF9607_RS08460 or HMPREF9607_RS07550.
- 2-Methyl-4-amino-5-hydroxymethylpyrimidine diphosphate + 4-Methyl-5-(2-phosphoethyl)-thiazole + proton -> Diphosphate + Thiamin monophosphate in the cytosol. thiamine-phosphate diphosphorylase (EC 2.5.1.3), encoded by HMPREF9607_RS07545 or HMPREF9607_RS08465.
- ATP + Thiamin monophosphate -> ADP + Thiamine diphosphate in the cytosol. thiamine-phosphate kinase (EC 2.7.4.16), encoded by HMPREF9607_RS11605.
- 2-Methyl-4-amino-5-hydroxymethylpyrimidine diphosphate + 4-Methyl-5-[2-(phosphonooxy)ethyl]-1,3-thiazole-2-carboxylate + 2 proton <-> Carbon dioxide + Diphosphate + Thiamin monophosphate in the cytosol. Thiamine-phosphate diphosphorylase, encoded by 765109.3.1645_5.peg or 765109.3.1860_5.peg.
- 4-Amino-5-hydroxymethyl-2-methylpyrimidine + ATP -> 4-Amino-2-methyl-5-phosphomethylpyrimidine + ADP + proton in the cytosol. hydroxymethylpyrimidine kinase (ATP) (EC 2.7.1.49), encoded by HMPREF9607_RS07560.
- 4-Amino-2-methyl-5-phosphomethylpyrimidine + ATP -> 2-Methyl-4-amino-5-hydroxymethylpyrimidine diphosphate + ADP in the cytosol. phosphomethylpyrimidine kinase (EC 2.7.4.7), encoded by 765109.3.1648_18.peg or 765109.3.2685_18.peg.
- ATP + L-cysteine + 1-deoxy-D-xylulose 5-phosphate + L-tyrosine -> 4-Hydroxy-benzyl alcohol + 4-Methyl-5-(2-phosphoethyl)-thiazole + L-alanine + AMP + Carbon dioxide + Water + proton + Diphosphate in the cytosol. thiazole phosphate synthesis, encoded by unknown genes and (HMPREF9607_RS03110 or HMPREF9607_RS03115) and unknown gene and HMPREF9607_RS10400 and HMPREF9607_RS03120.
- ATP + Thiamin -> AMP + proton + Thiamine diphosphate in the cytosol. Thiamin Pyrophosphokinase (Ec 2.7.6.2), no gene assigned.

Genes: 765109.3.673.peg, 765109.3.674.peg, 765109.3.671.peg, HMPREF9607_RS03100, HMPREF9607_RS08460, HMPREF9607_RS07550, HMPREF9607_RS07560, 765109.3.1648_18.peg, 765109.3.2685_18.peg, HMPREF9607_RS03110, HMPREF9607_RS03115, HMPREF9607_RS10400, HMPREF9607_RS03120, HMPREF9607_RS11605, HMPREF9607_RS07545, HMPREF9607_RS08465, 765109.3.1645_5.peg, 765109.3.1860_5.peg

Subsystem: Thiamine metabolism